mmc5 (jimkell/mostSandbox): Sterol Biosynthesis
Organism: Streptococcus pyogenes
3 reactions and 3 genes.
The model file names no subsystems; reactions are grouped by the subsystem or pathway that their identifiers have in BiGG, VMH, KEGG or MetaCyc, so a group may be only a fragment of its pathway.

1. phosphomevalonate kinase (PMEVK), EC 2.7.4.2
   (R)-5-Phosphomevalonate + ATP -> (R)-5-Diphosphomevalonate + ADP  (cytosol)
   Genes: Spy49_0692

2. diphosphomevalonate decarboxylase (DPMVD), EC 4.1.1.33
   (R)-5-Diphosphomevalonate + ATP -> ADP + CO2 + Isopentenyl diphosphate + Phosphate  (cytosol)
   Genes: Spy49_0691

3. Hydroxymethylglutaryl CoA reductase (HMGCOAR), EC 1.1.1.34
   CoA + (R)-Mevalonate + 2 NADP+ <-> 2 H+ + Hydroxymethylglutaryl-CoA + 2 NADPH  (cytosol)
   Genes: Spy49_0694c